One subsystem of AGORA2 Escherichia coli 2756500, a genome-scale metabolic model of Escherichia coli 2756500, version 2.01: 3 reactions and 8 genes.

reaction | equation | compartment | EC | gene rule | PMID
Superoxide Dismutase | 2 H+ + 2 superoxide → Hydrogen peroxide + O2 | cytosol | 1.15.1.1 | EC2756500_RS23725 or (WP_000007283.1 or EC2756500_RS10115) or EC2756500_RS10065 or WP_001296937.1 | -
hydrogen peroxide reductase (thioredoxin) | Hydrogen peroxide + Reduced thioredoxin → 2 H2O + Oxidized thioredoxin | cytosol | 1.11.1.7 | EC2756500_RS23055 | -
Hydrogen-Peroxide:Hydrogen-Peroxide Oxidoreductase Ec:1.11.1.6 | 2 Hydrogen peroxide → 2 H2O + O2 | cytosol | 1.11.1.6 | (EC2756500_RS10510 or EC2756500_RS23945) or (EC2756500_RS10510 or EC2756500_RS23945) | -

Subsystem: ROS detoxification